One subsystem of Gut microbiome atlas model msp_0789, a genome-scale metabolic model of Prevotella sp. CAG:1185 (metagenomic species pangenome msp_0789): 15 reactions.
The model file names no subsystems; reactions are grouped by the subsystem or pathway that their identifiers have in BiGG, VMH, KEGG or MetaCyc, so a group may be only a fragment of its pathway.

1. L-Tyrosine:2-oxoglutarate aminotransferase, EC 2.6.1.1, 2.6.1.1, 2.6.1.9, 2.6.1.5, 2.6.1.57, 2.6.1.9
   2-Oxoglutarate + L-Tyrosine <-> L-Glutamate + p-hydroxyphenylpyruvate  (cytosol)

2. Chorismate hydroxymutase, EC 5.4.4.2, 5.4.99.6
   Chorismate <-> Isochorismate  (cytosol)

3. 2-succinyl-5-enolpyruvyl-6-hydroxy-3-cyclohexene-1-carboxylate, EC 2.2.1.9
   2-Oxoglutarate + H+ + Isochorismate -> CO2 + 2-Succinyl-5-enolpyruvyl-6-hydroxy-3-cyclohexene-1-carboxylate  (cytosol)

4. 2-succinyl-6-hydroxy-2,4-cyclohexadiene-1-carboxylate synthase, EC 4.2.99.20
   2-Succinyl-5-enolpyruvyl-6-hydroxy-3-cyclohexene-1-carboxylate -> Pyruvate + SHCHC  (cytosol)

5. O-succinylbenzoate-CoA synthase, EC 4.2.1.-, 4.2.1.113
   SHCHC -> H2O + Succinylbenzoate  (cytosol)

6. O-Succinylbenzoate:CoA ligase (AMP-forming), EC 6.2.1.26
   ATP + CoA + H+ + Succinylbenzoate -> PPi + AMP + Succinylbenzoyl-CoA  (cytosol)

7. rxn05024, EC 4.1.3.36
   H+ + Succinylbenzoyl-CoA -> H2O + 1,4-Dihydroxy-2-naphthoyl-CoA  (cytosol)

8. rxn05023, EC 3.1.2.-
   H2O + 1,4-Dihydroxy-2-naphthoyl-CoA -> CoA + H+ + 1-4-Dihydroxy-2-naphthoate  (cytosol)

9. rxn04673, EC 2.5.1.-
   1-4-Dihydroxy-2-naphthoate + Phytyl diphosphate -> CO2 + PPi + H+ + Demethylphylloquinone  (cytosol)

10. rxn04674, EC 2.1.1.-
   S-Adenosyl-L-methionine + Demethylphylloquinone -> S-Adenosyl-homocysteine + H+ + Vitamin K1  (cytosol)

11. 3-demethylubiquinone-9 3-o-methyltransferase, EC 2.1.1.64
   S-Adenosyl-L-methionine + 2-Octaprenyl-3-methyl-5-hydroxy-6-methoxy-1,4-benzoquinone <-> S-Adenosyl-homocysteine + Ubiquinone-8  (cytosol)

12. S-adenosyl-L-methionine:3-polyprenylcatechol 1-O-methyltransferase, EC 2.1.1.-
   S-Adenosyl-L-methionine + 3-Polyprenylcatechol <-> S-Adenosyl-homocysteine + 2-Polyprenyl-6-methoxyphenol  (cytosol)

13. 2-octaprenyl-6-hydroxyphenol methylase, EC 2.1.1.64
   S-Adenosyl-L-methionine + 2-Octaprenyl-6-hydroxyphenol -> S-Adenosyl-homocysteine + H+ + 2-Octaprenyl-6-methoxyphenol  (cytosol)

14. rxn03397, EC 2.1.1.-
   S-Adenosyl-L-methionine + 2-Octaprenyl-6-methoxy-1,4-benzoquinone -> S-Adenosyl-homocysteine + H+ + 2-Octaprenyl-3-methyl-6-methoxy-1,4-benzoquinone  (cytosol)

15. s-adenosylmethione:2-demethylmenaquinol methyltransferase, EC 2.1.1.-
   S-Adenosyl-L-methionine + H+ + 2dmmq7 -> S-Adenosyl-homocysteine + mql7  (cytosol)

Subsystem: Ubiquinone and other terpenoid-quinone biosynthesis